AGORA2 Escherichia coli O104 H4 str 11 02033 1: Selenoamino acid metabolism
Organism: Escherichia coli O104 H4 str 11 02033 1
3 reactions and 5 genes.

1. Se-Adenosylselenohomocysteine Hydrolase (SEAHCYSHYD), EC 3.3.1.1
   Water + Se-Adenosylselenohomocysteine => Adenosine + Selenohomocysteine  (cytosol)
   Genes: WP_001007142.1
   MetaNetX MNXR4794

2. Selenate Adenylyltransferase (SELADT), EC 2.7.7.4
   ATP + proton + selenate => Adenylylselenate + Diphosphate  (cytosol)
   Genes: WP_000184775.1

3. Selenophosphate Synthase (SELNPS), EC 2.7.9.3
   ATP + Water + Selenide => AMP + hydrogenphosphate + Selenophosphate  (cytosol)
   Genes: BAE60_RS24500 or (WP_000371928.1 or WP_001351355.1)
   MetaNetX MNXR84186

Genes: WP_001007142.1, WP_000184775.1, BAE60_RS24500, WP_000371928.1, WP_001351355.1